Pathway: Citrate cycle (TCA cycle) - Xanthomonas citri pv. citri MN11
KEGG pathway xcr00020
Organism: Xanthomonas citri pv. citri MN11 (Prokaryotes > Bacteria > other Gammaproteobacteria > Xanthomonas)
The steps and any description are KEGG's general ones. This genome's genes are matched to them by orthology.
Class: Metabolism > Carbohydrate metabolism

Citrate cycle (TCA cycle, Krebs cycle) (module M00009, complete in this genome)
Step 1: Acetyl-CoA + Oxaloacetate <=> Citrate. Citrate + CoA <=> Acetyl-CoA + H2O + Oxaloacetate (R00351, EC 2.3.3.1). Catalysed by citrate synthase: J163_03547.
Step 2: Citrate <=> Isocitrate. Citrate <=> cis-Aconitate + H2O (R01325, EC 4.2.1.3). Catalysed by aconitate hydratase: J163_02026; aconitate hydratase 2 / 2-methylisocitrate dehydratase: J163_02029. Then: Isocitrate <=> cis-Aconitate + H2O (R01900, EC 4.2.1.3). Catalysed by aconitate hydratase: J163_02026; aconitate hydratase 2 / 2-methylisocitrate dehydratase: J163_02029. Alternatively: Citrate <=> Isocitrate (R01324, EC 4.2.1.3). Catalysed by aconitate hydratase: J163_02026; aconitate hydratase 2 / 2-methylisocitrate dehydratase: J163_02029.
Step 3: Isocitrate => 2-Oxoglutarate. Isocitrate + NADP+ <=> Oxalosuccinate + NADPH + H+ (R01899, EC 1.1.1.42). Catalysed by isocitrate dehydrogenase: J163_03985. Then: Oxalosuccinate <=> 2-Oxoglutarate + CO2 (R00268, EC 1.1.1.42). Catalysed by isocitrate dehydrogenase: J163_03985. Alternatively: Isocitrate + NADP+ <=> 2-Oxoglutarate + CO2 + NADPH + H+ (R00267, EC 1.1.1.42). Catalysed by isocitrate dehydrogenase: J163_03985. Alternatively: Isocitrate + NAD+ <=> 2-Oxoglutarate + CO2 + NADH + H+ (R00709, EC 1.1.1.41). Catalysed by isocitrate dehydrogenase (NAD+): J163_01169.
Step 4: 2-Oxoglutarate + Enzyme N6-(lipoyl)lysine => [Dihydrolipoyllysine-residue succinyltransferase] S-succinyldihydrolipoyllysine. 2-Oxoglutarate + Thiamin diphosphate <=> 3-Carboxy-1-hydroxypropyl-ThPP + CO2 (R00621, EC 1.2.4.2). Catalysed by 2-oxoglutarate dehydrogenase E1 component: J163_01683. Then: 3-Carboxy-1-hydroxypropyl-ThPP + Enzyme N6-(lipoyl)lysine <=> [Dihydrolipoyllysine-residue succinyltransferase] S-succinyldihydrolipoyllysine + Thiamin diphosphate (R03316, EC 1.2.4.2). Catalysed by 2-oxoglutarate dehydrogenase E1 component: J163_01683. Alternatively: 2-Oxoglutarate + Enzyme N6-(lipoyl)lysine <=> [Dihydrolipoyllysine-residue succinyltransferase] S-succinyldihydrolipoyllysine + CO2 (R01700, EC 1.2.4.2). Catalysed by 2-oxoglutarate dehydrogenase E1 component: J163_01683.
Step 5: [Dihydrolipoyllysine-residue succinyltransferase] S-succinyldihydrolipoyllysine <=> Succinyl-CoA + Enzyme N6-(dihydrolipoyl)lysine. Succinyl-CoA + Enzyme N6-(dihydrolipoyl)lysine <=> CoA + [Dihydrolipoyllysine-residue succinyltransferase] S-succinyldihydrolipoyllysine (R02570, EC 2.3.1.61). Catalysed by 2-oxoglutarate dehydrogenase E2 component (dihydrolipoamide succinyltransferase): J163_01682.
Step 6: Enzyme N6-(dihydrolipoyl)lysine <=> Enzyme N6-(lipoyl)lysine. Enzyme N6-(dihydrolipoyl)lysine + NAD+ <=> Enzyme N6-(lipoyl)lysine + NADH + H+ (R07618, EC 1.8.1.4). Catalysed by dihydrolipoyl dehydrogenase: J163_01681, J163_03816.
Step 7: Succinyl-CoA <=> Succinate. ATP + Succinate + CoA <=> ADP + Orthophosphate + Succinyl-CoA (R00405, EC 6.2.1.5). Catalysed by succinyl-CoA synthetase alpha subunit: J163_03396; succinyl-CoA synthetase beta subunit: J163_03397.
Step 8: Succinate <=> Fumarate. Quinone + Succinate <=> Hydroquinone + Fumarate (R02164, EC 1.3.5.1). Catalysed by succinate dehydrogenase flavoprotein subunit: J163_02224; succinate dehydrogenase iron-sulfur subunit: J163_02226; succinate dehydrogenase cytochrome b subunit: J163_02222; succinate dehydrogenase membrane anchor subunit: J163_02223.
Step 9: Fumarate <=> (S)-Malate. (S)-Malate <=> Fumarate + H2O (R01082, EC 4.2.1.2). Catalysed by fumarate hydratase, class I: J163_01603; fumarate hydratase, class II: J163_01690.
Step 10: (S)-Malate <=> Oxaloacetate. (S)-Malate + NAD+ <=> Oxaloacetate + NADH + H+ (R00342, EC 1.1.1.37). Catalysed by malate dehydrogenase: J163_01129.

Pyruvate oxidation, pyruvate => acetyl-CoA (module M00307, complete in this genome)
Step 1: Pyruvate + Thiamin diphosphate => 2-(alpha-Hydroxyethyl)thiamine diphosphate. Pyruvate + Thiamin diphosphate <=> 2-(alpha-Hydroxyethyl)thiamine diphosphate + CO2 (R00014, EC 1.2.4.1). Catalysed by pyruvate dehydrogenase E1 component: J163_00694.
Step 2: 2-(alpha-Hydroxyethyl)thiamine diphosphate + Enzyme N6-(lipoyl)lysine <=> [Dihydrolipoyllysine-residue acetyltransferase] S-acetyldihydrolipoyllysine + Thiamin diphosphate (R03270, EC 1.2.4.1). Catalysed by pyruvate dehydrogenase E1 component: J163_00694.
Step 3: [Dihydrolipoyllysine-residue acetyltransferase] S-acetyldihydrolipoyllysine <=> Acetyl-CoA + Enzyme N6-(dihydrolipoyl)lysine. Acetyl-CoA + Enzyme N6-(dihydrolipoyl)lysine <=> CoA + [Dihydrolipoyllysine-residue acetyltransferase] S-acetyldihydrolipoyllysine (R02569, EC 2.3.1.12). Catalysed by pyruvate dehydrogenase E2 component (dihydrolipoyllysine-residue acetyltransferase): J163_03818.
- Alternative to steps 1-3: Pyruvate => Acetyl-CoA. Pyruvate + CoA + NAD+ <=> Acetyl-CoA + CO2 + NADH + H+ (R00209, EC 1.2.1.104). Catalysed by pyruvate dehydrogenase E1 component: J163_00694; dihydrolipoyl dehydrogenase: J163_01681, J163_03816; pyruvate dehydrogenase E2 component (dihydrolipoyllysine-residue acetyltransferase): J163_03818.
Step 4: Enzyme N6-(dihydrolipoyl)lysine <=> Enzyme N6-(lipoyl)lysine. Reaction R07618 (J163_01681, J163_03816), as in step 6 of module M00009.

Modules complete in this genome
- Citrate cycle, first carbon oxidation, oxaloacetate => 2-oxoglutarate (M00010)
- Citrate cycle, second carbon oxidation, 2-oxoglutarate => oxaloacetate (M00011)
- Citrate cycle (TCA cycle, Krebs cycle) (M00009)
- Pyruvate oxidation, pyruvate => acetyl-CoA (M00307)
- Methylcitrate cycle (M00982)
